Pyrimidine synthesis in Streptococcus agalactiae GB00020
Subsystem of AGORA2 Streptococcus agalactiae GB00020, a genome-scale metabolic model of Streptococcus agalactiae GB00020, version 2.01. It holds 22 reactions and 20 genes.

reaction | equation | compartment | EC | gene rule | PMID
Carbamoyl-Phosphate Synthase (Glutamine-Hydrolysing) | 2 ATP + L-glutamine + H2O + Bicarbonate -> 2 ADP + Carbamoyl phosphate + L-glutamate + 2 H+ + phosphate | cytosol | 6.3.5.5 | 1154896.3.1880_1.peg or 1154896.3.1881_4.peg or 1154896.3.677_4.peg or 1154896.3.678_1.peg | -
aspartate carbamoyltransferase | L-aspartate + Carbamoyl phosphate -> N-Carbamoyl-L-aspartate + H+ + phosphate | cytosol | 2.1.3.2 | 1154896.3.1882_5.peg | -
Dihydroorotase | (S)-dihydroorotate + H2O <-> N-Carbamoyl-L-aspartate + H+ | cytosol | 3.5.2.3 | 1154896.3.1883_6.peg or 1154896.3.905_6.peg | -
CTP Synthase (Glutamine) | ATP + L-glutamine + H2O + UTP -> ADP + CTP + L-glutamate + 2 H+ + phosphate | cytosol | 6.3.4.2 | 1154896.3.1548_19.peg | -
Fumarate dependent DHORD | (S)-dihydroorotate + Fumarate -> Orotate + Succinate | cytosol | 1.3.98.1 | 1154896.3.1754_9.peg | -
Orotidine-5-phosphate pyrophosphate phosphoribosyltransferase | Orotate + 5-Phospho-alpha-D-ribose 1-diphosphate -> Orotidine 5-phosphate + Diphosphate | cytosol | 2.4.2.10 | 1154896.3.1884_13.peg | -
Orotidine-5-Phosphate Decarboxylase | H+ + Orotidine 5-phosphate -> CO2 + UMP | cytosol | 4.1.1.23 | 1154896.3.1885_14.peg | -
Uridine Kinase (ATP:Uridine) | ATP + Uridine -> ADP + H+ + UMP | cytosol | 2.7.1.213, 2.7.1.48 | SAG0305_RS114385 or udk [WP_001227823.1] | -
cytidine kinase (dCTP:Cytidine) | Cytidine + dCTP -> CMP + dCDP + H+ | cytosol | 2.7.1.48 | SAG0305_RS114385 | -
cytidine kinase (dUTP:Cytidine) | Cytidine + dUTP -> CMP + dUDP + H+ | cytosol | 2.7.1.48 | SAG0305_RS114385 | -
cytidine kinase (dATP:Cytidine) | Cytidine + dATP -> CMP + dADP + H+ | cytosol | 2.7.1.48 | SAG0305_RS114385 | -
cytidine kinase (dGTP:Cytidine) | Cytidine + dGTP -> CMP + dGDP + H+ | cytosol | 2.7.1.48 | SAG0305_RS114385 | -
cytidine kinase (dTTP:Cytidine) | Cytidine + dTTP -> CMP + dTDP + H+ | cytosol | 2.7.1.48 | SAG0305_RS114385 | -
uridine kinase (GTP:Uridine) | GTP + Uridine -> GDP + H+ + UMP | cytosol | 2.7.1.48 | SAG0305_RS114385 or udk [WP_001227823.1] | -
uridine kinase (ITP:Uridine) | ITP(3-) + Uridine -> H+ + IDP(3-) + UMP | cytosol | 2.7.1.48 | SAG0305_RS114385 or udk [WP_001227823.1] | -
uridine kinase (UTP:Uridine) | Uridine + UTP -> H+ + UDP + UMP | cytosol | 2.7.1.48 | SAG0305_RS114385 | -
uridine kinase (dCTP:Uridine) | dCTP + Uridine -> dCDP + H+ + UMP | cytosol | 2.7.1.48 | SAG0305_RS114385 | -
uridine kinase (dUTP:Uridine) | dUTP + Uridine -> dUDP + H+ + UMP | cytosol | 2.7.1.48 | SAG0305_RS114385 | -
uridine kinase (dATP:Uridine) | dATP + Uridine -> dADP + H+ + UMP | cytosol | 2.7.1.48 | SAG0305_RS114385 | -
uridine kinase (dGTP:Uridine) | dGTP + Uridine -> dGDP + H+ + UMP | cytosol | 2.7.1.48 | SAG0305_RS114385 | -
uridine kinase (dTTP:Uridine) | dTTP + Uridine -> dTDP + H+ + UMP | cytosol | 2.7.1.48 | SAG0305_RS114385 | -
yUMP synthetase | alpha-D-Ribose 5-phosphate + uracil <-> H2O + Pseudouridine 5-phosphate | cytosol | 4.2.1.70 | (SAG0305_RS113215 and SAG0305_RS111785) or (unknown gene and (SAG0305_RS115975 or WP_001222207.1) and (SAG0305_RS114505 or SAG0305_RS115480) and SAG0305_RS117495 and unknown genes | -